One carbon pool by folate - Burkholderia thailandensis MSMB59
KEGG pathway btv00670
Organism: Burkholderia thailandensis MSMB59 (Prokaryotes > Bacteria > Betaproteobacteria > Burkholderia)
Genes are placed on KEGG's reference pathway by orthology. The organism may not use every step.
Only part of this genome's gene assignments is listed here.
Class: Metabolism > Metabolism of cofactors and vitamins

Betaine biosynthesis, choline => betaine (module M00555, complete in this genome):
Step 1: Choline => Betaine aldehyde. Choline + Acceptor <=> Betaine aldehyde + Reduced acceptor (R01025, EC 1.1.99.1). Catalysed by choline dehydrogenase: betA (BTHA_4075).
Step 2: Betaine aldehyde => Betaine. Betaine aldehyde + NAD+ + H2O <=> Betaine + NADH + 2 H+ (R02565, EC 1.2.1.8). Catalysed by betaine-aldehyde dehydrogenase: betB (BTHA_4074), BTHA_5305. Alternatively: Betaine aldehyde + NADP+ + H2O <=> Betaine + NADPH + 2 H+ (R02566, EC 1.2.1.8). Catalysed by betaine-aldehyde dehydrogenase: betB, BTHA_5305.

C1-unit interconversion, prokaryotes (module M00140, partly present):
Step 1: Tetrahydrofolate <=> 5,10-Methylenetetrahydrofolate. 5,10-Methylenetetrahydrofolate + Glycine + H2O <=> Tetrahydrofolate + L-Serine (R00945, EC 2.1.2.1). Catalysed by glycine hydroxymethyltransferase: BTHA_1163, glyA2 (BTHA_5591).
Step 2: 5,10-Methylenetetrahydrofolate <=> 5,10-Methenyltetrahydrofolate. 5,10-Methylenetetrahydrofolate + NADP+ <=> 5,10-Methenyltetrahydrofolate + NADPH (R01220, EC 1.5.1.5). Catalysed by methylenetetrahydrofolate dehydrogenase (NADP+) / methenyltetrahydrofolate cyclohydrolase: BTHA_1665.
Step 3: 5,10-Methenyltetrahydrofolate <=> 10-Formyltetrahydrofolate. 5,10-Methenyltetrahydrofolate + H2O <=> 10-Formyltetrahydrofolate + H+ (R01655, EC 3.5.4.9). Catalysed by methylenetetrahydrofolate dehydrogenase (NADP+) / methenyltetrahydrofolate cyclohydrolase: BTHA_1665.
Step 4: 10-Formyltetrahydrofolate <=> Tetrahydrofolate. Reaction R00943.

Methionine degradation (module M00035, partly present):
Step 1: L-Methionine => S-Adenosyl-L-methionine. Orthophosphate + Diphosphate + S-Adenosyl-L-methionine <=> ATP + L-Methionine + H2O (R00177, EC 2.5.1.6). Catalysed by S-adenosylmethionine synthetase: metK (BTHA_258).
Step 2: S-Adenosyl-L-methionine => S-Adenosyl-L-homocysteine. S-Adenosyl-L-methionine + DNA cytosine <=> S-Adenosyl-L-homocysteine + 5-Methylcytosine in DNA (R04858, EC 2.1.1.37). Catalysed by DNA (cytosine-5)-methyltransferase 1: BTHA_2189, dcm (BTHA_515).
Step 3: S-Adenosyl-L-homocysteine => L-Homocysteine. S-Adenosyl-L-homocysteine + H2O <=> Adenosine + L-Homocysteine (R00192, EC 3.13.2.1). Catalysed by adenosylhomocysteinase: ahcY (BTHA_594).
Step 4: L-Serine + L-Homocysteine => L-Cystathionine. Reaction R01290.

Further reactions:
  5-Methyltetrahydrofolate <=> Tetrahydrofolate. 5-Methyltetrahydrofolate + L-Homocysteine <=> Tetrahydrofolate + L-Methionine (R00946, EC 2.1.1.13). Catalysed by 5-methyltetrahydrofolate--homocysteine methyltransferase: BTHA_75, metH (BTHA_76).
  Tetrahydrofolate <=> 5,10-Methylenetetrahydrofolate. [Protein]-S8-aminomethyldihydrolipoyllysine + Tetrahydrofolate <=> Dihydrolipoylprotein + 5,10-Methylenetetrahydrofolate + Ammonia (R04125, EC 2.1.2.10). Catalysed by glycine cleavage system T protein (aminomethyltransferase): gcvT (BTHA_345).
  5,10-Methylenetetrahydrofolate <=> Dihydrofolate. dUMP + 5,10-Methylenetetrahydrofolate <=> Dihydrofolate + dTMP (R02101, EC 2.1.1.45). Catalysed by thymidylate synthase: thyA (BTHA_1466), BTHA_3844.
  Dihydrofolate <=> Tetrahydrofolate. Tetrahydrofolate + NAD+ <=> Dihydrofolate + NADH + H+ (R00936, EC 1.5.1.3). Catalysed by dihydrofolate reductase: BTHA_1461.
  Dihydrofolate <=> Tetrahydrofolate. Tetrahydrofolate + NADP+ <=> Dihydrofolate + NADPH + H+ (R00939, EC 1.5.1.3). Catalysed by dihydrofolate reductase: BTHA_1461.
  5,10-Methylenetetrahydrofolate => 5-Methyltetrahydrofolate. 5-Methyltetrahydrofolate + NAD+ <=> 5,10-Methylenetetrahydrofolate + NADH + H+ (R07168, EC 1.5.1.54). Catalysed by methylenetetrahydrofolate reductase (NADH): metF (BTHA_596).
  5,10-Methenyltetrahydrofolate => Folinic acid. Folinic acid <=> 5,10-Methenyltetrahydrofolate + H2O (R02300, EC 2.1.2.10). Catalysed by glycine cleavage system T protein (aminomethyltransferase): gcvT.
  Folinic acid => 5,10-Methenyltetrahydrofolate. ATP + Folinic acid + H+ <=> ADP + Orthophosphate + 5,10-Methenyltetrahydrofolate (R02301, EC 6.3.3.2). Catalysed by 5-formyltetrahydrofolate cyclo-ligase: BTHA_201.
  5,10-Methenyltetrahydrofolate => Tetrahydrofolate. 5'-Phosphoribosylglycinamide + 5,10-Methenyltetrahydrofolate + H2O <=> 5'-Phosphoribosyl-N-formylglycinamide + Tetrahydrofolate (R04326, EC 2.1.2.2). Catalysed by phosphoribosylglycinamide formyltransferase 1: purN (BTHA_3148).
  10-Formyltetrahydrofolate => Tetrahydrofolate. 10-Formyltetrahydrofolate + H2O <=> Formate + Tetrahydrofolate (R00944, EC 3.5.1.10). Catalysed by formyltetrahydrofolate deformylase: purU (BTHA_3487), purU (BTHA_5602).
  10-Formyltetrahydrofolate <=> Tetrahydrofolate. 10-Formyltetrahydrofolate + 5'-Phosphoribosylglycinamide <=> Tetrahydrofolate + 5'-Phosphoribosyl-N-formylglycinamide (R04325, EC 2.1.2.2). Catalysed by phosphoribosylglycinamide formyltransferase 1: purN.
  10-Formyltetrahydrofolate <=> Tetrahydrofolate. 10-Formyltetrahydrofolate + 1-(5'-Phosphoribosyl)-5-amino-4-imidazolecarboxamide <=> Tetrahydrofolate + 1-(5'-Phosphoribosyl)-5-formamido-4-imidazolecarboxamide (R04560, EC 2.1.2.3). Catalysed by phosphoribosylaminoimidazolecarboxamide formyltransferase / IMP cyclohydrolase: purH (BTHA_1033).
  Folate => Tetrahydrofolate. Tetrahydrofolate + 2 NAD+ <=> Folate + 2 NADH + 2 H+ (R00937, EC 1.5.1.3). Catalysed by dihydrofolate reductase: BTHA_1461.
  Folate => Tetrahydrofolate. Tetrahydrofolate + 2 NADP+ <=> Folate + 2 NADPH + 2 H+ (R00940, EC 1.5.1.3). Catalysed by dihydrofolate reductase: BTHA_1461.
  Folate <=> Dihydrofolate. Dihydrofolate + NAD+ <=> Folate + NADH + H+ (R02235, EC 1.5.1.3). Catalysed by dihydrofolate reductase: BTHA_1461.
  Folate <=> Dihydrofolate. Dihydrofolate + NADP+ <=> Folate + NADPH + H+ (R02236, EC 1.5.1.3). Catalysed by dihydrofolate reductase: BTHA_1461.

Other genes on the map:
  gcvP (BTHA_343): glycine dehydrogenase [K00281; EC 1.4.4.2]
  lpdA (BTHA_1670): dihydrolipoyl dehydrogenase [K00382; EC 1.8.1.4]
  lpdA (BTHA_2428): dihydrolipoyl dehydrogenase [K00382; EC 1.8.1.4]
  lpdA (BTHA_5169): dihydrolipoyl dehydrogenase [K00382; EC 1.8.1.4]
  gcvH (BTHA_344): glycine cleavage system H protein [K02437]

Modules complete in this genome:
  Tetrahydrofolate biosynthesis, GTP => THF (M00126)
  Betaine biosynthesis, choline => betaine (M00555)
  Glycine cleavage system (M00621)
